Biosynthesis of secondary metabolites - Salmonella enterica subsp. enterica serovar Typhi CT18 (part 2 of 3)
KEGG pathway sty01110
Organism: Salmonella enterica subsp. enterica serovar Typhi CT18 (Prokaryotes > Bacteria > Enterobacteria > Salmonella)
Projected from a reference pathway through KEGG orthologs, so not all of it need apply to this organism.

Threonine biosynthesis, aspartate => homoserine => threonine (module M00018, complete in this genome)
Step 3: L-Aspartate 4-semialdehyde <=> L-Homoserine. L-Homoserine + NAD+ <=> L-Aspartate 4-semialdehyde + NADH + H+ (R01773, EC 1.1.1.3). Catalysed by bifunctional aspartokinase / homoserine dehydrogenase 1: thrA; bifunctional aspartokinase / homoserine dehydrogenase 2: metL. Alternatively: L-Homoserine + NADP+ <=> L-Aspartate 4-semialdehyde + NADPH + H+ (R01775, EC 1.1.1.3). Catalysed by bifunctional aspartokinase / homoserine dehydrogenase 1: thrA; bifunctional aspartokinase / homoserine dehydrogenase 2: metL.
Step 4: L-Homoserine <=> O-Phospho-L-homoserine. ATP + L-Homoserine <=> ADP + O-Phospho-L-homoserine (R01771, EC 2.7.1.39). Catalysed by homoserine kinase: thrB (STY0003).
Step 5: O-Phospho-L-homoserine <=> L-Threonine. O-Phospho-L-homoserine + H2O <=> L-Threonine + Orthophosphate (R01466, EC 4.2.3.1). Catalysed by threonine synthase: thrC (STY0004).

Trehalose biosynthesis, D-glucose-1P => trehalose (module M00565, complete in this genome)
Step 1: D-Glucose 1-phosphate <=> ADP-glucose. ATP + D-Glucose 1-phosphate <=> Diphosphate + ADP-glucose (R00948, EC 2.7.7.27). Catalysed by glucose-1-phosphate adenylyltransferase: glgC (STY4274).
Step 2: ADP-glucose <=> Amylose. ADP-glucose + Amylose <=> ADP + Amylose (R02421, EC 2.4.1.21). Catalysed by starch synthase: glgA (STY4275).
Step 3: Amylose <=> Starch (R02110, EC 2.4.1.18). Catalysed by 1,4-alpha-glucan branching enzyme: glgB (STY4272).
Step 4: Starch <=> Maltodextrin. Starch + n H2O <=> (n+1) Maltodextrin (R11261, EC 3.2.1.68). Catalysed by isoamylase: STY1505.
Step 5: Maltodextrin <=> 1-alpha-D-[(1->4)-alpha-D-Glucosyl](n-1)-alpha-D-glucopyranoside (R01824, EC 5.4.99.15). Catalysed by (1->4)-alpha-D-glucan 1-alpha-D-glucosylmutase: STY1504.
Step 6: 1-alpha-D-[(1->4)-alpha-D-Glucosyl](n-1)-alpha-D-glucopyranoside <=> alpha,alpha-Trehalose. 1-alpha-D-[(1->4)-alpha-D-Glucosyl](n-1)-alpha-D-glucopyranoside + H2O <=> alpha,alpha-Trehalose + Maltodextrin (R11256, EC 3.2.1.141). Catalysed by maltooligosyltrehalose trehalohydrolase: STY1503.

Pantothenate biosynthesis, valine/L-aspartate => pantothenate (module M00119, complete in this genome)
Step 1: L-Valine <=> 3-Methyl-2-oxobutanoic acid. Reaction R01214 (ilvE), as in step 5 of module M00019.
Step 2: 3-Methyl-2-oxobutanoic acid <=> 2-Dehydropantoate. 5,10-Methylenetetrahydrofolate + 3-Methyl-2-oxobutanoic acid + H2O <=> Tetrahydrofolate + 2-Dehydropantoate (R01226, EC 2.1.2.11). Catalysed by 3-methyl-2-oxobutanoate hydroxymethyltransferase: panB (STY0200).
Step 3: 2-Dehydropantoate <=> (R)-Pantoate. (R)-Pantoate + NADP+ <=> 2-Dehydropantoate + NADPH + H+ (R02472, EC 1.1.1.169). Catalysed by 2-dehydropantoate 2-reductase: apbA (STY0473), STY2819.
Step 4: New starting compound: L-Aspartate <=> beta-Alanine. L-Aspartate <=> beta-Alanine + CO2 (R00489, EC 4.1.1.11). Catalysed by aspartate 1-decarboxylase: panD (STY0198).
Step 5: (R)-Pantoate + beta-Alanine <=> Pantothenate. ATP + (R)-Pantoate + beta-Alanine <=> AMP + Diphosphate + Pantothenate (R02473, EC 6.3.2.1). Catalysed by pantoate--beta-alanine ligase: panC (STY0199).

Leucine biosynthesis, 2-oxoisovalerate => 2-oxoisocaproate (module M00432, complete in this genome)
Step 1: 3-Methyl-2-oxobutanoic acid + Acetyl-CoA <=> alpha-Isopropylmalate. alpha-Isopropylmalate + CoA <=> Acetyl-CoA + 3-Methyl-2-oxobutanoic acid + H2O (R01213, EC 2.3.3.13). Catalysed by 2-isopropylmalate synthase: leuA (STY0132).
Step 2: alpha-Isopropylmalate <=> (2R,3S)-3-Isopropylmalate. alpha-Isopropylmalate <=> 2-Isopropylmaleate + H2O (R03968, EC 4.2.1.33). Catalysed by 3-isopropylmalate/(R)-2-methylmalate dehydratase large subunit: leuC (STY0130); 3-isopropylmalate/(R)-2-methylmalate dehydratase small subunit: leuD (STY0129). Then: (2R,3S)-3-Isopropylmalate <=> 2-Isopropylmaleate + H2O (R04001, EC 4.2.1.33). Catalysed by 3-isopropylmalate/(R)-2-methylmalate dehydratase large subunit: leuC; 3-isopropylmalate/(R)-2-methylmalate dehydratase small subunit: leuD.
Step 3: (2R,3S)-3-Isopropylmalate => 4-Methyl-2-oxopentanoate. (2R,3S)-3-Isopropylmalate + NAD+ <=> (2S)-2-Isopropyl-3-oxosuccinate + NADH + H+ (R04426, EC 1.1.1.85). Catalysed by 3-isopropylmalate dehydrogenase: leuB (STY0131). Then: 4-Methyl-2-oxopentanoate + CO2 <=> (2S)-2-Isopropyl-3-oxosuccinate (R01652). Non-enzymatic.

dTDP-L-Rha biosynthesis, Glc-1P => dTDP-L-Rha (module M00793, complete in this genome)
Step 1: D-Glucose 1-phosphate <=> dTDP-glucose. dTTP + D-Glucose 1-phosphate <=> Diphosphate + dTDP-glucose (R02328, EC 2.7.7.24). Catalysed by glucose-1-phosphate thymidylyltransferase: rfbA (STY2305), rffH (STY3632).
Step 2: dTDP-glucose <=> dTDP-4-oxo-6-deoxy-D-glucose. dTDP-glucose <=> dTDP-4-oxo-6-deoxy-D-glucose + H2O (R06513, EC 4.2.1.46). Catalysed by dTDP-glucose 4,6-dehydratase: rfbB (STY2307), rffG (STY3633).
Step 3: dTDP-4-oxo-6-deoxy-D-glucose <=> dTDP-4-dehydro-beta-L-rhamnose (R06514, EC 5.1.3.13). Catalysed by dTDP-4-dehydrorhamnose 3,5-epimerase: rfbC (STY2304).
Step 4: dTDP-4-dehydro-beta-L-rhamnose <=> dTDP-L-rhamnose. dTDP-L-rhamnose + NADP+ <=> dTDP-4-dehydro-beta-L-rhamnose + NADPH + H+ (R02777, EC 1.1.1.133). Catalysed by dTDP-4-dehydrorhamnose reductase: rfbD (STY2306).

Phenylalanine biosynthesis, chorismate => phenylpyruvate => phenylalanine (module M00024, complete in this genome)
Step 1: Chorismate <=> Prephenate (R01715, EC 5.4.99.5). Catalysed by chorismate mutase: aroQ (STY1852); chorismate mutase / prephenate dehydratase: pheA (STY2854); chorismate mutase / prephenate dehydrogenase: tyrA (STY2856).
Step 2: Prephenate <=> Phenylpyruvate. Prephenate <=> Phenylpyruvate + H2O + CO2 (R01373, EC 4.2.1.51). Catalysed by chorismate mutase / prephenate dehydratase: pheA.
Step 3: Phenylpyruvate <=> L-Phenylalanine. L-Phenylalanine + 2-Oxoglutarate <=> Phenylpyruvate + L-Glutamate (R00694, EC 2.6.1.1, 2.6.1.57, 2.6.1.9). Catalysed by aspartate aminotransferase: aspC (STY1000); histidinol-phosphate aminotransferase: hisC; aromatic-amino-acid transaminase: tyrB (STY4444).

Cysteine biosynthesis, serine => cysteine (module M00021, complete in this genome)
Step 1: L-Serine <=> O-Acetyl-L-serine. L-Serine + Acetyl-CoA <=> O-Acetyl-L-serine + CoA (R00586, EC 2.3.1.30). Catalysed by serine O-acetyltransferase: cysE (STY4096).
Step 2: O-Acetyl-L-serine + Hydrogen sulfide <=> L-Cysteine. O-Acetyl-L-serine + Hydrogen sulfide <=> L-Cysteine + Acetate (R00897, EC 2.5.1.47). Catalysed by cysteine synthase: STY0501, cysK (STY2666).

C10-C20 isoprenoid biosynthesis, bacteria (module M00364, complete in this genome)
Step 1: Dimethylallyl diphosphate + Isopentenyl diphosphate <=> Geranyl diphosphate. Dimethylallyl diphosphate + Isopentenyl diphosphate <=> Diphosphate + Geranyl diphosphate (R01658, EC 2.5.1.1). Catalysed by farnesyl diphosphate synthase: ispA (STY0462).
Step 2: Geranyl diphosphate + Isopentenyl diphosphate <=> trans,trans-Farnesyl diphosphate. Geranyl diphosphate + Isopentenyl diphosphate <=> Diphosphate + trans,trans-Farnesyl diphosphate (R02003, EC 2.5.1.10). Catalysed by farnesyl diphosphate synthase: ispA.
Step 3: trans,trans-Farnesyl diphosphate + Isopentenyl diphosphate <=> Geranylgeranyl diphosphate. Reaction R02061. No gene is listed for this step.

Lysine biosynthesis, DAP aminotransferase pathway, aspartate => lysine (module M00527, partly present)
Step 1: L-Aspartate <=> 4-Phospho-L-aspartate. Reaction R00480 (lysC, thrA, metL), as in step 1 of module M00018.
Step 2: 4-Phospho-L-aspartate <=> L-Aspartate 4-semialdehyde. Reaction R02291 (asd), as in step 2 of module M00018.
Step 3: L-Aspartate 4-semialdehyde <=> (2S,4S)-4-Hydroxy-2,3,4,5-tetrahydrodipicolinate. L-Aspartate 4-semialdehyde + Pyruvate <=> (2S,4S)-4-Hydroxy-2,3,4,5-tetrahydrodipicolinate + H2O (R10147, EC 4.3.3.7). Catalysed by 4-hydroxy-tetrahydrodipicolinate synthase: dapA (STY2727).
Step 4: (2S,4S)-4-Hydroxy-2,3,4,5-tetrahydrodipicolinate <=> 2,3,4,5-Tetrahydrodipicolinate. 2,3,4,5-Tetrahydrodipicolinate + NAD+ + H2O <=> (2S,4S)-4-Hydroxy-2,3,4,5-tetrahydrodipicolinate + NADH + H+ (R04198, EC 1.17.1.8). Catalysed by 4-hydroxy-tetrahydrodipicolinate reductase: dapB (STY0073). Alternatively: 2,3,4,5-Tetrahydrodipicolinate + NADP+ + H2O <=> (2S,4S)-4-Hydroxy-2,3,4,5-tetrahydrodipicolinate + NADPH + H+ (R04199, EC 1.17.1.8). Catalysed by 4-hydroxy-tetrahydrodipicolinate reductase: dapB.
Step 5: 2,3,4,5-Tetrahydrodipicolinate <=> LL-2,6-Diaminoheptanedioate. Reaction R07613. No gene is listed for this step.
Step 6: LL-2,6-Diaminoheptanedioate <=> meso-2,6-Diaminoheptanedioate (R02735, EC 5.1.1.7). Catalysed by diaminopimelate epimerase: dapF (STY3612).
Step 7: meso-2,6-Diaminoheptanedioate <=> L-Lysine. meso-2,6-Diaminoheptanedioate <=> L-Lysine + CO2 (R00451, EC 4.1.1.20). Catalysed by diaminopimelate decarboxylase: lysA (STY3157).

Ornithine-ammonia cycle (module M00978, partly present)
Step 1: Ammonia <=> L-Glutamine. ATP + L-Glutamate + Ammonia <=> ADP + Orthophosphate + L-Glutamine (R00253, EC 6.3.1.2). Catalysed by glutamine synthetase: glnA (STY3874).
Step 2: L-Glutamine <=> Carbamoyl phosphate. 2 ATP + L-Glutamine + HCO3- + H2O <=> 2 ADP + Orthophosphate + L-Glutamate + Carbamoyl phosphate (R00575, EC 6.3.5.5). Catalysed by carbamoyl-phosphate synthase large subunit: carB (STY0077); carbamoyl-phosphate synthase small subunit: carA (STY0076).
Step 3: Carbamoyl phosphate <=> L-Citrulline. Carbamoyl phosphate + L-Ornithine <=> Orthophosphate + L-Citrulline (R01398, EC 2.1.3.3). Catalysed by ornithine carbamoyltransferase: STY4803, STY4807.
Step 4: L-Citrulline <=> N-(L-Arginino)succinate. ATP + L-Citrulline + L-Aspartate <=> AMP + Diphosphate + N-(L-Arginino)succinate (R01954, EC 6.3.4.5). Catalysed by argininosuccinate synthase: argG (STY3470).
Step 5: N-(L-Arginino)succinate <=> L-Arginine. N-(L-Arginino)succinate <=> Fumarate + L-Arginine (R01086, EC 4.3.2.1). Catalysed by argininosuccinate lyase: argH (STY3750).
Step 6: L-Arginine <=> CO2 + Ammonia. Reaction R13308. No gene is listed for this step.

Further reactions
* 3-Oxo-OPC8-CoA <=> OPC6-CoA. OPC6-CoA + Acetyl-CoA <=> CoA + 3-Oxo-OPC8-CoA (R07891, EC 2.3.1.16). Catalysed by acetyl-CoA acyltransferase: STY2621, fadA (STY3578).
* 3-Oxo-OPC6-CoA <=> OPC4-CoA. OPC4-CoA + Acetyl-CoA <=> CoA + 3-Oxo-OPC6-CoA (R07895, EC 2.3.1.16). Catalysed by acetyl-CoA acyltransferase: STY2621, fadA.
* 3-Oxo-OPC4-CoA <=> (+)-7-Isojasmonic acid CoA. (+)-7-Isojasmonic acid CoA + Acetyl-CoA <=> CoA + 3-Oxo-OPC4-CoA (R07899, EC 2.3.1.16). Catalysed by acetyl-CoA acyltransferase: STY2621, fadA.
* Acetyl-CoA <=> Acetoacetyl-CoA. 2 Acetyl-CoA <=> CoA + Acetoacetyl-CoA (R00238, EC 2.3.1.16, 2.3.1.9). Catalysed by acetyl-CoA C-acetyltransferase: yqeF (STY3164); acetyl-CoA acyltransferase: STY2621, fadA.
* trans-Anhydromevalonate 5-phosphate <=> Isopentenyl phosphate. trans-Anhydromevalonate 5-phosphate <=> Isopentenyl phosphate + CO2 (R12895, EC 4.1.1.126). Catalysed by flavin prenyltransferase: ubiX, STY3046.
* 2-Phosphoglycolate <=> Glycolate. 2-Phosphoglycolate + H2O <=> Glycolate + Orthophosphate (R01334, EC 3.1.3.18). Catalysed by phosphoglycolate phosphatase: gph (STY4314).
* Hydrogen peroxide <=> Oxygen. 2 Hydrogen peroxide <=> Oxygen + 2 H2O (R00009, EC 1.11.1.6). Catalysed by catalase: katE (STY1793).
* Glycine <=> L-Serine. 5,10-Methylenetetrahydrofolate + Glycine + H2O <=> Tetrahydrofolate + L-Serine (R00945, EC 2.1.2.1). Catalysed by glycine hydroxymethyltransferase: glyA (STY2802), STY3764.
* Hydroxypyruvate <=> D-Glycerate. D-Glycerate + NAD+ <=> Hydroxypyruvate + NADH + H+ (R01388, EC 1.1.1.81). Catalysed by glyoxylate/hydroxypyruvate/2-ketogluconate reductase: yiaE (STY4156); glyoxylate/hydroxypyruvate reductase: STY1172.
* Hydroxypyruvate <=> D-Glycerate. D-Glycerate + NADP+ <=> Hydroxypyruvate + NADPH + H+ (R01392, EC 1.1.1.79, 1.1.1.81). Catalysed by glyoxylate/hydroxypyruvate/2-ketogluconate reductase: yiaE; glyoxylate/hydroxypyruvate reductase: STY1172.
* Glycine <=> Ammonia. Glycine + Tetrahydrofolate + NAD+ <=> 5,10-Methylenetetrahydrofolate + Ammonia + CO2 + NADH + H+ (R01221, EC 1.4.1.27). Catalysed by glycine cleavage system P protein (glycine dehydrogenase): gcvP (STY3209); dihydrolipoyl dehydrogenase: lpdA (STY0177); glycine cleavage system T protein (aminomethyltransferase): gcvT (STY3211); glycine cleavage system H protein: gcvH (STY3210).
* 3,4-Dihydroxy-L-phenylalanine <=> 4,5-seco-Dopa. 3,4-Dihydroxy-L-phenylalanine + Oxygen <=> 4,5-seco-Dopa (R08836, EC 1.13.11.-). Catalysed by 4,5-DOPA dioxygenase extradiol: STY3367.
* D-Fructose 6-phosphate <=> D-Mannose 6-phosphate. D-Mannose 6-phosphate <=> D-Fructose 6-phosphate (R00772, EC 5.3.1.8). Catalysed by mannose-6-phosphate isomerase: manA (STY1655).
* D-Mannose 6-phosphate <=> D-Mannose 1-phosphate (R01818, EC 5.4.2.8). Catalysed by phosphomannomutase: rfbK (STY2292), manB (STY2316).
* D-Mannose 1-phosphate <=> GDP-mannose. GTP + D-Mannose 1-phosphate <=> Diphosphate + GDP-mannose (R00885, EC 2.7.7.13). Catalysed by mannose-1-phosphate guanylyltransferase: cpsB2 (STY2293), manC (STY2317).
* Anthraniloyl-CoA <=> 2-Methylquinolin-4-ol. Anthraniloyl-CoA + 2 Malonyl-CoA <=> 2-Methylquinolin-4-ol + 3 CO2 + 3 CoA (R12049, EC 2.3.1.-). Catalysed by acyl carrier protein: acpP (STY1235), sipF (STY3004).
* Indoleglycerol phosphate <=> Indole. Indoleglycerol phosphate <=> Indole + D-Glyceraldehyde 3-phosphate (R02340, EC 4.2.1.20). Catalysed by tryptophan synthase alpha chain: trpA; tryptophan synthase beta chain: trpB.
* L-Methionine <=> S-Adenosyl-L-methionine. Orthophosphate + Diphosphate + S-Adenosyl-L-methionine <=> ATP + L-Methionine + H2O (R00177, EC 2.5.1.6). Catalysed by S-adenosylmethionine synthetase: metK (STY3243).
* Prephenate <=> L-Arogenate. Oxaloacetate + L-Arogenate <=> L-Aspartate + Prephenate (R01731, EC 2.6.1.57). Catalysed by aromatic-amino-acid transaminase: tyrB.
* L-Ornithine <=> D-Ornithine (R00672, EC 5.1.1.12). Catalysed by ornithine racemase: STY2588.
* L-Arogenate <=> L-Phenylalanine. L-Arogenate <=> L-Phenylalanine + H2O + CO2 (R00691, EC 4.2.1.51). Catalysed by chorismate mutase / prephenate dehydratase: pheA.
* L-Lysine <=> Cadaverine. L-Lysine <=> Cadaverine + CO2 (R00462, EC 4.1.1.18). Catalysed by lysine decarboxylase: ldcC (STY0259), cadA (STY2806).
* L-Glutamate + L-Cysteine => gamma-L-Glutamyl-L-cysteine. ATP + L-Glutamate + L-Cysteine <=> ADP + Orthophosphate + gamma-L-Glutamyl-L-cysteine (R00894, EC 6.3.2.2). Catalysed by glutamate---cysteine ligase: gshA (STY2944).
* trans,trans-Farnesyl diphosphate <=> di-trans,poly-cis-Undecaprenyl diphosphate. trans,trans-Farnesyl diphosphate + 8 Isopentenyl diphosphate <=> di-trans,poly-cis-Undecaprenyl diphosphate + 8 Diphosphate (R06447, EC 2.5.1.31). Catalysed by undecaprenyl diphosphate synthase: STY0244.
* trans,trans-Farnesyl diphosphate <=> all-trans-Octaprenyl diphosphate. trans,trans-Farnesyl diphosphate + 5 Isopentenyl diphosphate <=> all-trans-Octaprenyl diphosphate + 5 Diphosphate (R09248, EC 2.5.1.90). Catalysed by octaprenyl-diphosphate synthase: ispB (STY3484).
* Acyl-carrier protein + Malonyl-CoA <=> Malonyl-[acyl-carrier protein]. Malonyl-CoA + Acyl-carrier protein <=> CoA + Malonyl-[acyl-carrier protein] (R01626, EC 2.3.1.39). Catalysed by [acyl-carrier-protein] S-malonyltransferase: fabD (STY1233).
* Acetyl-CoA <=> Malonyl-CoA. ATP + Acetyl-CoA + HCO3- <=> ADP + Orthophosphate + Malonyl-CoA (R00742, EC 6.4.1.2). Catalysed by acetyl-CoA carboxylase, biotin carboxylase subunit: accC (STY3560); acetyl-CoA carboxylase carboxyl transferase subunit alpha: accA (STY0255); acetyl-CoA carboxylase carboxyl transferase subunit beta: accD (STY2597); acetyl-CoA carboxylase biotin carboxyl carrier protein: accB (STY3559).
* Acetate <=> Acetyl-CoA. ATP + Acetate + CoA <=> AMP + Diphosphate + Acetyl-CoA (R00235, EC 6.2.1.1). Catalysed by acetyl-CoA synthetase: acs (STY4473).
* Propanoyl-CoA + Acetyl-CoA <=> 2-Methylacetoacetyl-CoA. Propanoyl-CoA + Acetyl-CoA <=> CoA + 2-Methylacetoacetyl-CoA (R00927, EC 2.3.1.16). Catalysed by acetyl-CoA acyltransferase: STY2621, fadA.
* cis-beta-D-Glucosyl-2-hydroxycinnamate <=> cis-2-Hydroxycinnamate. cis-beta-D-Glucosyl-2-hydroxycinnamate + H2O <=> cis-2-Hydroxycinnamate + D-Glucose (R04998, EC 3.2.1.21). Catalysed by beta-glucosidase: bglX (STY2396).
* Acetaldehyde <=> Acetate. Acetaldehyde + NADP+ + H2O <=> Acetate + NADPH + H+ (R00711, EC 1.2.1.-). Catalysed by aldehyde dehydrogenase: aldB (STY4116).
* Malonyl-CoA <=> Dodecanoyl-[acyl-carrier protein]. Malonyl-CoA + Acetyl-CoA <=> Dodecanoyl-[acyl-carrier protein] (R11671). Catalysed by 3-oxoacyl-[acyl-carrier protein] reductase: fabG (STY1234); enoyl-[acyl-carrier protein] reductase I: fabI (STY1352); [acyl-carrier-protein] S-malonyltransferase: fabD.
* L-Aspartate <=> Oxaloacetate. L-Aspartate + 2-Oxoglutarate <=> Oxaloacetate + L-Glutamate (R00355, EC 2.6.1.1). Catalysed by aspartate aminotransferase: aspC.
* Oxaloacetate <=> Phosphoenolpyruvate. ATP + Oxaloacetate <=> ADP + Phosphoenolpyruvate + CO2 (R00341, EC 4.1.1.49). Catalysed by phosphoenolpyruvate carboxykinase (ATP): pckA (STY4296).
* Pyruvate <=> Phosphoenolpyruvate. ATP + Pyruvate + H2O <=> AMP + Phosphoenolpyruvate + Orthophosphate (R00199, EC 2.7.9.2). Catalysed by pyruvate, water dikinase: ppsA (STY1761).
* Pyruvate <=> Phosphoenolpyruvate. ATP + Pyruvate <=> ADP + Phosphoenolpyruvate (R00200, EC 2.7.1.40). Catalysed by pyruvate kinase: pykF (STY1744), pykA (STY2096).
* Pyruvate <=> Acetyl-CoA. Pyruvate + CoA + NAD+ <=> Acetyl-CoA + CO2 + NADH + H+ (R00209, EC 1.2.1.104). Catalysed by pyruvate dehydrogenase E1 component: aceE (STY0175); dihydrolipoyl dehydrogenase: lpdA; pyruvate dehydrogenase E2 component (dihydrolipoyllysine-residue acetyltransferase): aceF (STY0176).
* Pyruvate <=> Acetyl-CoA. 2 Reduced ferredoxin + Acetyl-CoA + CO2 + 2 H+ <=> 2 Oxidized ferredoxin + Pyruvate + CoA (R01196, EC 1.2.7.1). Catalysed by pyruvate-ferredoxin/flavodoxin oxidoreductase: STY1419.
* 4-Coumarate <=> 4-Hydroxystyrene. 4-Coumarate <=> 4-Hydroxystyrene + CO2 (R02952, EC 4.1.1.102). Catalysed by flavin prenyltransferase: ubiX, STY3046.
* Sinapyl alcohol <=> Syringyl lignin (R03919, EC 1.11.1.21). Catalysed by catalase-peroxidase: katG (STY3760).
* L-Tyrosine <=> 3-(4-Hydroxyphenyl)pyruvate. L-Tyrosine + 2-Oxoglutarate <=> 3-(4-Hydroxyphenyl)pyruvate + L-Glutamate (R00734, EC 2.6.1.1, 2.6.1.57, 2.6.1.9). Catalysed by aspartate aminotransferase: aspC; histidinol-phosphate aminotransferase: hisC; aromatic-amino-acid transaminase: tyrB.
* Coniferyl alcohol <=> Guaiacyl lignin (R02596, EC 1.11.1.21). Catalysed by catalase-peroxidase: katG.
* 4-Coumaryl alcohol <=> p-Hydroxyphenyl lignin (R04007, EC 1.11.1.21). Catalysed by catalase-peroxidase: katG.
* Dimethylallyl diphosphate <=> tRNA containing 6-isopentenyladenosine. Dimethylallyl diphosphate + tRNA adenine <=> Diphosphate + tRNA containing 6-isopentenyladenosine (R01122, EC 2.5.1.75). Catalysed by tRNA dimethylallyltransferase: miaA (STY4717).
* Dimethylallyl diphosphate <=> 1-Hydroxy-2-methyl-2-butenyl 4-diphosphate. Dimethylallyl diphosphate + 2 Oxidized ferredoxin + H2O <=> 1-Hydroxy-2-methyl-2-butenyl 4-diphosphate + 2 Reduced ferredoxin + 2 H+ (R08210, EC 1.17.7.4). Catalysed by 4-hydroxy-3-methylbut-2-en-1-yl diphosphate reductase: lytB.
* Menaquinone <=> Menaquinol. Menaquinone + H+ + NADH <=> Menaquinol + NAD+ (R02964, EC 1.6.5.2). Catalysed by NAD(P)H dehydrogenase (quinone): wrbA (STY1155); NAD(P)H dehydrogenase (quinone): ytfG (STY4759).
* Isochorismate <=> (2S,3S)-2,3-Dihydro-2,3-dihydroxybenzoate. Isochorismate + H2O <=> (2S,3S)-2,3-Dihydro-2,3-dihydroxybenzoate + Pyruvate (R03037, EC 3.3.2.1). Catalysed by bifunctional isochorismate lyase / aryl carrier protein: entB (STY0641).
* (2S,3S)-2,3-Dihydro-2,3-dihydroxybenzoate <=> 2,3-Dihydroxybenzoate. (2S,3S)-2,3-Dihydro-2,3-dihydroxybenzoate + NAD+ <=> 2,3-Dihydroxybenzoate + NADH + H+ (R01505, EC 1.3.1.28). Catalysed by 2,3-dihydro-2,3-dihydroxybenzoate dehydrogenase: entA (STY0642).
* 2,3-Dihydroxybenzoate <=> Enterochelin. 6 ATP + 3 2,3-Dihydroxybenzoate + 3 L-Serine <=> Enterochelin + 6 AMP + 6 Diphosphate (R07644, EC 6.3.2.14). Catalysed by bifunctional isochorismate lyase / aryl carrier protein: entB; enterobactin synthetase component D / holo-[acyl-carrier protein] synthase: entD (STY0627); 2,3-dihydroxybenzoate---[aryl-carrier protein] ligase: entE (STY0640); L-serine---[L-seryl-carrier protein] ligase: entF (STY0631).
* Phylloquinol <=> Phylloquinone. Phylloquinone + NADH + H+ <=> Phylloquinol + NAD+ (R03816, EC 1.6.5.2). Catalysed by NAD(P)H dehydrogenase (quinone): wrbA; NAD(P)H dehydrogenase (quinone): ytfG.
* L-Valine <=> 3-Methyl-2-oxobutanoic acid. L-Valine + Pyruvate <=> 3-Methyl-2-oxobutanoic acid + L-Alanine (R01215, EC 2.6.1.66). Catalysed by valine--pyruvate aminotransferase: avtA (STY4133); alanine-synthesizing transaminase: STY2561.
* 2-Oxoglutarate <=> Succinyl-CoA. 2-Oxoglutarate + CoA + NAD+ <=> Succinyl-CoA + CO2 + NADH + H+ (R08549, EC 1.2.1.105). Catalysed by 2-oxoglutarate dehydrogenase E1 component: sucA (STY0779); dihydrolipoyl dehydrogenase: lpdA; 2-oxoglutarate dehydrogenase E2 component (dihydrolipoamide succinyltransferase): sucB (STY0780).
* L-Glutamate <=> 2-Oxoglutarate. 2 L-Glutamate + NADP+ <=> L-Glutamine + 2-Oxoglutarate + NADPH + H+ (R00114, EC 1.4.1.13). Catalysed by glutamate synthase (NADPH) large chain: gltB (STY3510); glutamate synthase (NADPH) small chain: gltD (STY3511).
* L-Glutamate <=> L-Glutamyl 5-phosphate. ATP + L-Glutamate <=> ADP + L-Glutamyl 5-phosphate (R00239, EC 2.7.2.11). Catalysed by glutamate 5-kinase: proB (STY0366).
* L-Glutamate <=> N-Acetyl-L-glutamate. Acetyl-CoA + L-Glutamate <=> CoA + N-Acetyl-L-glutamate (R00259, EC 2.3.1.1). Catalysed by amino-acid N-acetyltransferase: argA (STY3130).
* N-Acetyl-L-glutamate <=> N-Acetyl-L-glutamate 5-phosphate. ATP + N-Acetyl-L-glutamate <=> ADP + N-Acetyl-L-glutamate 5-phosphate (R02649, EC 2.7.2.8). Catalysed by acetylglutamate kinase: argB (STY3751).
* Uroporphyrinogen I <=> Coproporphyrinogen I. Uroporphyrinogen I <=> Coproporphyrinogen I + 4 CO2 (R04972, EC 4.1.1.37). Catalysed by uroporphyrinogen decarboxylase: hemE.
* Heme <=> Heme O. Heme + H2O + trans,trans-Farnesyl diphosphate <=> Heme O + Diphosphate (R07411, EC 2.5.1.141). Catalysed by heme o synthase: cyoE (STY0481).
* 3-Phospho-D-glycerate <=> 3-Phospho-D-glyceroyl phosphate. ATP + 3-Phospho-D-glycerate <=> ADP + 3-Phospho-D-glyceroyl phosphate (R01512, EC 2.7.2.3). Catalysed by phosphoglycerate kinase: pgk (STY3227).
* 3-Phospho-D-glycerate <=> 3-Phosphonooxypyruvate. 3-Phospho-D-glycerate + NAD+ <=> 3-Phosphonooxypyruvate + NADH + H+ (R01513, EC 1.1.1.95). Catalysed by D-3-phosphoglycerate dehydrogenase / 2-oxoglutarate reductase: serA (STY3218).
* L-Serine <=> Pyruvate. L-Serine <=> Pyruvate + Ammonia (R00220, EC 4.3.1.17, 4.3.1.19). Catalysed by L-serine dehydratase: sdaA (STY1956), sdaC (STY2430), sdaB (STY3110), tdcG (STY3422); threonine dehydratase: tdcB (STY3427), ilvA (STY3652).
* L-Serine <=> O-Phospho-L-serine. O-Phospho-L-serine + H2O <=> L-Serine + Orthophosphate (R00582, EC 3.1.3.3). Catalysed by phosphoserine phosphatase: serB (STY4925).
* O-Phospho-L-serine <=> 3-Phosphonooxypyruvate. O-Phospho-L-serine + 2-Oxoglutarate <=> 3-Phosphonooxypyruvate + L-Glutamate (R04173, EC 2.6.1.52). Catalysed by phosphoserine aminotransferase: serC (STY0977).
* L-Cystathionine <=> L-Homocysteine. L-Cystathionine + H2O <=> L-Homocysteine + Ammonia + Pyruvate (R01286, EC 4.4.1.13). Catalysed by cysteine-S-conjugate beta-lyase: metC (STY3333); cysteine-S-conjugate beta-lyase: STY1507.
* L-Homocysteine <=> L-Methionine. 5-Methyltetrahydrofolate + L-Homocysteine <=> Tetrahydrofolate + L-Methionine (R00946, EC 2.1.1.13). Catalysed by 5-methyltetrahydrofolate--homocysteine methyltransferase: metH (STY4405).
* 2-(2'-Methylthio)ethylmalic acid <=> 3-(2'-Methylthio)ethylmalic acid (R08620, EC 4.2.1.170). Catalysed by 3-isopropylmalate/(R)-2-methylmalate dehydratase large subunit: leuC.
* 2-Oxo-5-methylthiopentanoic acid <=> Homomethionine. 2-Oxo-5-methylthiopentanoic acid + L-Amino acid <=> Homomethionine + 2-Oxo acid (R08622, EC 2.6.1.-). Catalysed by branched-chain amino acid aminotransferase: ilvE.
* L-Homocysteine <=> L-Methionine. 5-Methyltetrahydropteroyltri-L-glutamate + L-Homocysteine <=> Tetrahydropteroyltri-L-glutamate + L-Methionine (R04405, EC 2.1.1.14). Catalysed by 5-methyltetrahydropteroyltriglutamate--homocysteine methyltransferase: metE (STY3594).
* D-Glycerate <=> 2-Phospho-D-glycerate. D-Glycerate + ATP <=> 2-Phospho-D-glycerate + ADP (R08572, EC 2.7.1.165). Catalysed by glycerate 2-kinase: glxK (STY0573), STY2730, STY3097, STY3429.
* 2-Phospho-D-glycerate <=> Phosphoenolpyruvate. 2-Phospho-D-glycerate <=> Phosphoenolpyruvate + H2O (R00658, EC 4.2.1.11). Catalysed by enolase 1/2/3: eno (STY3081).
* 2-Phospho-D-glycerate <=> 3-Phospho-D-glycerate (R01518, EC 5.4.2.11, 5.4.2.12). Catalysed by 2,3-bisphosphoglycerate-dependent phosphoglycerate mutase: gpmA (STY0804); 2,3-bisphosphoglycerate-independent phosphoglycerate mutase: STY4091; 2,3-bisphosphoglycerate-dependent phosphoglycerate mutase: gpmB (STY4932).
* Ammonia <=> Carbamoyl phosphate. ATP + Ammonia + HCO3- <=> ADP + Carbamoyl phosphate + H2O (R00150, EC 2.7.2.2). Catalysed by carbamate kinase: arcC (STY0580), STY4804.
* Ammonia <=> L-Glutamine. L-Glutamine + H2O <=> L-Glutamate + Ammonia (R00256, EC 6.3.5.5). Catalysed by carbamoyl-phosphate synthase large subunit: carB; carbamoyl-phosphate synthase small subunit: carA.
* L-Proline <=> (S)-1-Pyrroline-5-carboxylate. L-Proline + NAD+ <=> (S)-1-Pyrroline-5-carboxylate + NADH + H+ (R01248, EC 1.5.1.2). Catalysed by pyrroline-5-carboxylate reductase: proC (STY0419).
* L-Proline <=> (S)-1-Pyrroline-5-carboxylate. L-Proline + NADP+ <=> (S)-1-Pyrroline-5-carboxylate + NADPH + H+ (R01251, EC 1.5.1.2). Catalysed by pyrroline-5-carboxylate reductase: proC.
* L-Proline <=> (S)-1-Pyrroline-5-carboxylate. L-Proline + Quinone <=> (S)-1-Pyrroline-5-carboxylate + Hydroquinone (R01253, EC 1.5.5.2). Catalysed by RHH-type transcriptional regulator, proline utilization regulon repressor / proline dehydrogenase / delta 1-pyrroline-5-carboxylate dehydrogenase: putA (STY1159).
* ATP + Glycerol <=> ADP + sn-Glycerol 3-phosphate (R00847, EC 2.7.1.30). Catalysed by glycerol kinase: glpK (STY3784).
* Links Glycerol and Glycerone. Glycerol + NAD+ <=> Glycerone + NADH + H+ (R01034, EC 1.1.1.6). Catalysed by glycerol dehydrogenase: gldA (STY3759).
* Phosphatidate <=> CDP-diacylglycerol. CDP-diacylglycerol + H2O <=> CMP + Phosphatidate (R01797, EC 3.6.1.26). Catalysed by CDP-diacylglycerol pyrophosphatase: cdh (STY3807).
* CDP-diacylglycerol <=> Phosphatidylserine. CDP-diacylglycerol + L-Serine <=> CMP + Phosphatidylserine (R01800, EC 2.7.8.8). Catalysed by CDP-diacylglycerol---serine O-phosphatidyltransferase: pssA (STY2845).
